Phospholipase D6 (gene PLD6, UniProt Q8N2A8, HMDBP10645, locus 17p11.2); also called Choline phosphatase 6, PLD 6, Phosphatidylcholine-hydrolyzing phospholipase D6 (part 5 of 10)

Organism: Homo sapiens

Associated metabolites:
PC(20:4(5Z,7E,11Z,14Z)-OH(9)/15:0); PC(20:4(5Z,7E,11Z,14Z)-OH(9)/16:0); PC(20:4(5Z,7E,11Z,14Z)-OH(9)/16:1(9Z)); PC(20:4(5Z,7E,11Z,14Z)-OH(9)/17:0); PC(20:4(5Z,7E,11Z,14Z)-OH(9)/18:0); PC(20:4(5Z,7E,11Z,14Z)-OH(9)/18:1(11Z)); PC(20:4(5Z,7E,11Z,14Z)-OH(9)/18:1(9Z)); PC(20:4(5Z,7E,11Z,14Z)-OH(9)/18:2(9Z,12Z)); PC(20:4(5Z,7E,11Z,14Z)-OH(9)/18:3(6Z,9Z,12Z)); PC(20:4(5Z,7E,11Z,14Z)-OH(9)/18:3(9Z,12Z,15Z)); PC(20:4(5Z,7E,11Z,14Z)-OH(9)/18:4(6Z,9Z,12Z,15Z)); PC(20:4(5Z,7E,11Z,14Z)-OH(9)/20:0); PC(20:4(5Z,7E,11Z,14Z)-OH(9)/20:1(11Z)); PC(20:4(5Z,7E,11Z,14Z)-OH(9)/20:2(11Z,14Z)); PC(20:4(5Z,7E,11Z,14Z)-OH(9)/20:3(5Z,8Z,11Z)); PC(20:4(5Z,7E,11Z,14Z)-OH(9)/20:3(8Z,11Z,14Z)); PC(20:4(5Z,7E,11Z,14Z)-OH(9)/20:4(5Z,8Z,11Z,14Z)); PC(20:4(5Z,7E,11Z,14Z)-OH(9)/20:4(8Z,11Z,14Z,17Z)); PC(20:4(5Z,7E,11Z,14Z)-OH(9)/20:5(5Z,8Z,11Z,14Z,17Z)); PC(20:4(5Z,7E,11Z,14Z)-OH(9)/22:0); PC(20:4(5Z,7E,11Z,14Z)-OH(9)/22:1(13Z)); PC(20:4(5Z,7E,11Z,14Z)-OH(9)/22:2(13Z,16Z)); PC(20:4(5Z,7E,11Z,14Z)-OH(9)/22:3(10Z,13Z,16Z)); PC(20:4(5Z,7E,11Z,14Z)-OH(9)/22:4(7Z,10Z,13Z,16Z)); PC(20:4(5Z,7E,11Z,14Z)-OH(9)/22:5(4Z,7Z,10Z,13Z,16Z)); PC(20:4(5Z,7E,11Z,14Z)-OH(9)/22:5(7Z,10Z,13Z,16Z,19Z)); PC(20:4(5Z,7E,11Z,14Z)-OH(9)/22:6(4Z,7Z,10Z,13Z,16Z,19Z)); PC(20:4(5Z,7E,11Z,14Z)-OH(9)/24:0); PC(20:4(5Z,7E,11Z,14Z)-OH(9)/24:1(15Z)); PC(20:4(5Z,7E,11Z,14Z)-OH(9)/2:0); PC(20:4(5Z,7E,11Z,14Z)-OH(9)/DiMe(11,3)); PC(20:4(5Z,7E,11Z,14Z)-OH(9)/DiMe(11,5)); PC(20:4(5Z,7E,11Z,14Z)-OH(9)/DiMe(13,5)); PC(20:4(5Z,7E,11Z,14Z)-OH(9)/DiMe(9,3)); PC(20:4(5Z,7E,11Z,14Z)-OH(9)/DiMe(9,5)); PC(20:4(5Z,7E,11Z,14Z)-OH(9)/P-16:0); PC(20:4(5Z,7E,11Z,14Z)-OH(9)/P-18:0); PC(20:4(5Z,7E,11Z,14Z)-OH(9)/P-18:1(11Z)); PC(20:4(5Z,7E,11Z,14Z)-OH(9)/P-18:1(9Z)); PC(20:4(5Z,8Z,10E,14Z)-OH(12S)/14:0); PC(20:4(5Z,8Z,10E,14Z)-OH(12S)/14:1(9Z)); PC(20:4(5Z,8Z,10E,14Z)-OH(12S)/15:0); PC(20:4(5Z,8Z,10E,14Z)-OH(12S)/16:0); PC(20:4(5Z,8Z,10E,14Z)-OH(12S)/16:1(9Z)); PC(20:4(5Z,8Z,10E,14Z)-OH(12S)/17:0); PC(20:4(5Z,8Z,10E,14Z)-OH(12S)/18:0); PC(20:4(5Z,8Z,10E,14Z)-OH(12S)/18:1(11Z)); PC(20:4(5Z,8Z,10E,14Z)-OH(12S)/18:1(9Z)); PC(20:4(5Z,8Z,10E,14Z)-OH(12S)/18:2(9Z,12Z)); PC(20:4(5Z,8Z,10E,14Z)-OH(12S)/18:3(6Z,9Z,12Z)); PC(20:4(5Z,8Z,10E,14Z)-OH(12S)/18:3(9Z,12Z,15Z)); PC(20:4(5Z,8Z,10E,14Z)-OH(12S)/18:4(6Z,9Z,12Z,15Z)); PC(20:4(5Z,8Z,10E,14Z)-OH(12S)/20:0); PC(20:4(5Z,8Z,10E,14Z)-OH(12S)/20:1(11Z)); PC(20:4(5Z,8Z,10E,14Z)-OH(12S)/20:2(11Z,14Z)); PC(20:4(5Z,8Z,10E,14Z)-OH(12S)/20:3(5Z,8Z,11Z)); PC(20:4(5Z,8Z,10E,14Z)-OH(12S)/20:3(8Z,11Z,14Z)); PC(20:4(5Z,8Z,10E,14Z)-OH(12S)/20:4(5Z,8Z,11Z,14Z)); PC(20:4(5Z,8Z,10E,14Z)-OH(12S)/20:4(8Z,11Z,14Z,17Z)); PC(20:4(5Z,8Z,10E,14Z)-OH(12S)/20:5(5Z,8Z,11Z,14Z,17Z)); PC(20:4(5Z,8Z,10E,14Z)-OH(12S)/22:0); PC(20:4(5Z,8Z,10E,14Z)-OH(12S)/22:1(13Z)); PC(20:4(5Z,8Z,10E,14Z)-OH(12S)/22:2(13Z,16Z)); PC(20:4(5Z,8Z,10E,14Z)-OH(12S)/22:3(10Z,13Z,16Z)); PC(20:4(5Z,8Z,10E,14Z)-OH(12S)/22:4(7Z,10Z,13Z,16Z)); PC(20:4(5Z,8Z,10E,14Z)-OH(12S)/22:5(4Z,7Z,10Z,13Z,16Z)); PC(20:4(5Z,8Z,10E,14Z)-OH(12S)/22:5(7Z,10Z,13Z,16Z,19Z)); PC(20:4(5Z,8Z,10E,14Z)-OH(12S)/22:6(4Z,7Z,10Z,13Z,16Z,19Z)); PC(20:4(5Z,8Z,10E,14Z)-OH(12S)/24:0); PC(20:4(5Z,8Z,10E,14Z)-OH(12S)/24:1(15Z)); PC(20:4(5Z,8Z,10E,14Z)-OH(12S)/2:0); PC(20:4(5Z,8Z,10E,14Z)-OH(12S)/DiMe(11,3)); PC(20:4(5Z,8Z,10E,14Z)-OH(12S)/DiMe(11,5)); PC(20:4(5Z,8Z,10E,14Z)-OH(12S)/DiMe(13,5)); PC(20:4(5Z,8Z,10E,14Z)-OH(12S)/DiMe(9,3)); PC(20:4(5Z,8Z,10E,14Z)-OH(12S)/DiMe(9,5)); PC(20:4(5Z,8Z,10E,14Z)-OH(12S)/P-16:0); PC(20:4(5Z,8Z,10E,14Z)-OH(12S)/P-18:0); PC(20:4(5Z,8Z,10E,14Z)-OH(12S)/P-18:1(11Z)); PC(20:4(5Z,8Z,10E,14Z)-OH(12S)/P-18:1(9Z)); PC(20:4(5Z,8Z,11Z,13E)+=O(15)/14:0); PC(20:4(5Z,8Z,11Z,13E)+=O(15)/14:1(9Z)); PC(20:4(5Z,8Z,11Z,13E)+=O(15)/15:0); PC(20:4(5Z,8Z,11Z,13E)+=O(15)/16:0); PC(20:4(5Z,8Z,11Z,13E)+=O(15)/16:1(9Z)); PC(20:4(5Z,8Z,11Z,13E)+=O(15)/17:0); PC(20:4(5Z,8Z,11Z,13E)+=O(15)/18:0); PC(20:4(5Z,8Z,11Z,13E)+=O(15)/18:1(11Z)); PC(20:4(5Z,8Z,11Z,13E)+=O(15)/18:1(9Z)); PC(20:4(5Z,8Z,11Z,13E)+=O(15)/18:2(9Z,12Z)); PC(20:4(5Z,8Z,11Z,13E)+=O(15)/18:3(6Z,9Z,12Z)); PC(20:4(5Z,8Z,11Z,13E)+=O(15)/18:3(9Z,12Z,15Z)); PC(20:4(5Z,8Z,11Z,13E)+=O(15)/18:4(6Z,9Z,12Z,15Z)); PC(20:4(5Z,8Z,11Z,13E)+=O(15)/20:0); PC(20:4(5Z,8Z,11Z,13E)+=O(15)/20:1(11Z)); PC(20:4(5Z,8Z,11Z,13E)+=O(15)/20:2(11Z,14Z)); PC(20:4(5Z,8Z,11Z,13E)+=O(15)/20:3(5Z,8Z,11Z)); PC(20:4(5Z,8Z,11Z,13E)+=O(15)/20:3(8Z,11Z,14Z)); PC(20:4(5Z,8Z,11Z,13E)+=O(15)/20:4(5Z,8Z,11Z,14Z)); PC(20:4(5Z,8Z,11Z,13E)+=O(15)/20:4(8Z,11Z,14Z,17Z)); PC(20:4(5Z,8Z,11Z,13E)+=O(15)/20:5(5Z,8Z,11Z,14Z,17Z)); PC(20:4(5Z,8Z,11Z,13E)+=O(15)/22:0); PC(20:4(5Z,8Z,11Z,13E)+=O(15)/22:1(13Z)); PC(20:4(5Z,8Z,11Z,13E)+=O(15)/22:2(13Z,16Z)); PC(20:4(5Z,8Z,11Z,13E)+=O(15)/22:4(7Z,10Z,13Z,16Z)); PC(20:4(5Z,8Z,11Z,13E)+=O(15)/22:5(4Z,7Z,10Z,13Z,16Z)); PC(20:4(5Z,8Z,11Z,13E)+=O(15)/22:5(7Z,10Z,13Z,16Z,19Z)); PC(20:4(5Z,8Z,11Z,13E)+=O(15)/22:6(4Z,7Z,10Z,13Z,16Z,19Z)); PC(20:4(5Z,8Z,11Z,13E)+=O(15)/24:0); PC(20:4(5Z,8Z,11Z,13E)+=O(15)/24:1(15Z)); PC(20:4(5Z,8Z,11Z,13E)+=O(15)/2:0); PC(20:4(5Z,8Z,11Z,13E)+=O(15)/DiMe(11,3)); PC(20:4(5Z,8Z,11Z,13E)+=O(15)/DiMe(11,5)); PC(20:4(5Z,8Z,11Z,13E)+=O(15)/DiMe(13,5)); PC(20:4(5Z,8Z,11Z,13E)+=O(15)/DiMe(9,3)); PC(20:4(5Z,8Z,11Z,13E)+=O(15)/DiMe(9,5)); PC(20:4(5Z,8Z,11Z,13E)+=O(15)/P-16:0); PC(20:4(5Z,8Z,11Z,13E)+=O(15)/P-18:0); PC(20:4(5Z,8Z,11Z,13E)+=O(15)/P-18:1(11Z)); PC(20:4(5Z,8Z,11Z,13E)+=O(15)/P-18:1(9Z)); PC(20:4(5Z,8Z,11Z,13E)-OH(15S)/14:0); PC(20:4(5Z,8Z,11Z,13E)-OH(15S)/14:1(9Z)); PC(20:4(5Z,8Z,11Z,13E)-OH(15S)/15:0); PC(20:4(5Z,8Z,11Z,13E)-OH(15S)/16:0); PC(20:4(5Z,8Z,11Z,13E)-OH(15S)/16:1(9Z)); PC(20:4(5Z,8Z,11Z,13E)-OH(15S)/17:0); PC(20:4(5Z,8Z,11Z,13E)-OH(15S)/18:0); PC(20:4(5Z,8Z,11Z,13E)-OH(15S)/18:1(11Z)); PC(20:4(5Z,8Z,11Z,13E)-OH(15S)/18:1(9Z)); PC(20:4(5Z,8Z,11Z,13E)-OH(15S)/18:2(9Z,12Z)); PC(20:4(5Z,8Z,11Z,13E)-OH(15S)/18:3(6Z,9Z,12Z)); PC(20:4(5Z,8Z,11Z,13E)-OH(15S)/18:3(9Z,12Z,15Z)); PC(20:4(5Z,8Z,11Z,13E)-OH(15S)/18:4(6Z,9Z,12Z,15Z)); PC(20:4(5Z,8Z,11Z,13E)-OH(15S)/20:0); PC(20:4(5Z,8Z,11Z,13E)-OH(15S)/20:1(11Z)); PC(20:4(5Z,8Z,11Z,13E)-OH(15S)/20:2(11Z,14Z)); PC(20:4(5Z,8Z,11Z,13E)-OH(15S)/20:3(5Z,8Z,11Z)); PC(20:4(5Z,8Z,11Z,13E)-OH(15S)/20:3(8Z,11Z,14Z)); PC(20:4(5Z,8Z,11Z,13E)-OH(15S)/20:4(5Z,8Z,11Z,14Z)); PC(20:4(5Z,8Z,11Z,13E)-OH(15S)/20:4(8Z,11Z,14Z,17Z)); PC(20:4(5Z,8Z,11Z,13E)-OH(15S)/20:5(5Z,8Z,11Z,14Z,17Z)); PC(20:4(5Z,8Z,11Z,13E)-OH(15S)/22:0); PC(20:4(5Z,8Z,11Z,13E)-OH(15S)/22:1(13Z)); PC(20:4(5Z,8Z,11Z,13E)-OH(15S)/22:2(13Z,16Z)); PC(20:4(5Z,8Z,11Z,13E)-OH(15S)/22:3(10Z,13Z,16Z)); PC(20:4(5Z,8Z,11Z,13E)-OH(15S)/22:4(7Z,10Z,13Z,16Z)); PC(20:4(5Z,8Z,11Z,13E)-OH(15S)/22:5(4Z,7Z,10Z,13Z,16Z)); PC(20:4(5Z,8Z,11Z,13E)-OH(15S)/22:5(7Z,10Z,13Z,16Z,19Z)); PC(20:4(5Z,8Z,11Z,13E)-OH(15S)/22:6(4Z,7Z,10Z,13Z,16Z,19Z)); PC(20:4(5Z,8Z,11Z,13E)-OH(15S)/24:0); PC(20:4(5Z,8Z,11Z,13E)-OH(15S)/24:1(15Z)); PC(20:4(5Z,8Z,11Z,13E)-OH(15S)/2:0); PC(20:4(5Z,8Z,11Z,13E)-OH(15S)/DiMe(11,3)); PC(20:4(5Z,8Z,11Z,13E)-OH(15S)/DiMe(11,5)); PC(20:4(5Z,8Z,11Z,13E)-OH(15S)/DiMe(13,5)); PC(20:4(5Z,8Z,11Z,13E)-OH(15S)/DiMe(9,3)); PC(20:4(5Z,8Z,11Z,13E)-OH(15S)/DiMe(9,5)); PC(20:4(5Z,8Z,11Z,13E)-OH(15S)/P-16:0); PC(20:4(5Z,8Z,11Z,13E)-OH(15S)/P-18:0); PC(20:4(5Z,8Z,11Z,13E)-OH(15S)/P-18:1(11Z)); PC(20:4(5Z,8Z,11Z,13E)-OH(15S)/P-18:1(9Z)); PC(20:4(5Z,8Z,11Z,14Z)-OH(16R)/14:0); PC(20:4(5Z,8Z,11Z,14Z)-OH(16R)/14:1(9Z)); PC(20:4(5Z,8Z,11Z,14Z)-OH(16R)/15:0); PC(20:4(5Z,8Z,11Z,14Z)-OH(16R)/16:0); PC(20:4(5Z,8Z,11Z,14Z)-OH(16R)/16:1(9Z)); PC(20:4(5Z,8Z,11Z,14Z)-OH(16R)/17:0); PC(20:4(5Z,8Z,11Z,14Z)-OH(16R)/18:0); PC(20:4(5Z,8Z,11Z,14Z)-OH(16R)/18:1(11Z)); PC(20:4(5Z,8Z,11Z,14Z)-OH(16R)/18:1(9Z)); PC(20:4(5Z,8Z,11Z,14Z)-OH(16R)/18:2(9Z,12Z)); PC(20:4(5Z,8Z,11Z,14Z)-OH(16R)/18:3(6Z,9Z,12Z)); PC(20:4(5Z,8Z,11Z,14Z)-OH(16R)/18:3(9Z,12Z,15Z)); PC(20:4(5Z,8Z,11Z,14Z)-OH(16R)/18:4(6Z,9Z,12Z,15Z)); PC(20:4(5Z,8Z,11Z,14Z)-OH(16R)/20:0); PC(20:4(5Z,8Z,11Z,14Z)-OH(16R)/20:1(11Z)); PC(20:4(5Z,8Z,11Z,14Z)-OH(16R)/20:2(11Z,14Z)); PC(20:4(5Z,8Z,11Z,14Z)-OH(16R)/20:3(5Z,8Z,11Z)); PC(20:4(5Z,8Z,11Z,14Z)-OH(16R)/20:3(8Z,11Z,14Z)); PC(20:4(5Z,8Z,11Z,14Z)-OH(16R)/20:4(5Z,8Z,11Z,14Z)); PC(20:4(5Z,8Z,11Z,14Z)-OH(16R)/20:4(8Z,11Z,14Z,17Z)); PC(20:4(5Z,8Z,11Z,14Z)-OH(16R)/20:5(5Z,8Z,11Z,14Z,17Z)); PC(20:4(5Z,8Z,11Z,14Z)-OH(16R)/22:0); PC(20:4(5Z,8Z,11Z,14Z)-OH(16R)/22:1(13Z)); PC(20:4(5Z,8Z,11Z,14Z)-OH(16R)/22:2(13Z,16Z)); PC(20:4(5Z,8Z,11Z,14Z)-OH(16R)/22:3(10Z,13Z,16Z)); PC(20:4(5Z,8Z,11Z,14Z)-OH(16R)/22:4(7Z,10Z,13Z,16Z)); PC(20:4(5Z,8Z,11Z,14Z)-OH(16R)/22:5(4Z,7Z,10Z,13Z,16Z)); PC(20:4(5Z,8Z,11Z,14Z)-OH(16R)/22:5(7Z,10Z,13Z,16Z,19Z)); PC(20:4(5Z,8Z,11Z,14Z)-OH(16R)/22:6(4Z,7Z,10Z,13Z,16Z,19Z)); PC(20:4(5Z,8Z,11Z,14Z)-OH(16R)/24:0); PC(20:4(5Z,8Z,11Z,14Z)-OH(16R)/24:1(15Z)); PC(20:4(5Z,8Z,11Z,14Z)-OH(16R)/2:0); PC(20:4(5Z,8Z,11Z,14Z)-OH(16R)/DiMe(11,3)); PC(20:4(5Z,8Z,11Z,14Z)-OH(16R)/DiMe(11,5)); PC(20:4(5Z,8Z,11Z,14Z)-OH(16R)/DiMe(13,5)); PC(20:4(5Z,8Z,11Z,14Z)-OH(16R)/DiMe(9,3)); PC(20:4(5Z,8Z,11Z,14Z)-OH(16R)/DiMe(9,5)); PC(20:4(5Z,8Z,11Z,14Z)-OH(16R)/P-16:0); PC(20:4(5Z,8Z,11Z,14Z)-OH(16R)/P-18:0); PC(20:4(5Z,8Z,11Z,14Z)-OH(16R)/P-18:1(11Z)); PC(20:4(5Z,8Z,11Z,14Z)-OH(16R)/P-18:1(9Z)); PC(20:4(5Z,8Z,11Z,14Z)-OH(17)/14:0); PC(20:4(5Z,8Z,11Z,14Z)-OH(17)/14:1(9Z)); PC(20:4(5Z,8Z,11Z,14Z)-OH(17)/15:0); PC(20:4(5Z,8Z,11Z,14Z)-OH(17)/16:0); PC(20:4(5Z,8Z,11Z,14Z)-OH(17)/16:1(9Z)); PC(20:4(5Z,8Z,11Z,14Z)-OH(17)/17:0); PC(20:4(5Z,8Z,11Z,14Z)-OH(17)/18:0); PC(20:4(5Z,8Z,11Z,14Z)-OH(17)/18:1(11Z)); PC(20:4(5Z,8Z,11Z,14Z)-OH(17)/18:1(9Z)); PC(20:4(5Z,8Z,11Z,14Z)-OH(17)/18:2(9Z,12Z)); PC(20:4(5Z,8Z,11Z,14Z)-OH(17)/18:3(6Z,9Z,12Z)); PC(20:4(5Z,8Z,11Z,14Z)-OH(17)/18:3(9Z,12Z,15Z)); PC(20:4(5Z,8Z,11Z,14Z)-OH(17)/18:4(6Z,9Z,12Z,15Z)); PC(20:4(5Z,8Z,11Z,14Z)-OH(17)/20:0); PC(20:4(5Z,8Z,11Z,14Z)-OH(17)/20:1(11Z)); PC(20:4(5Z,8Z,11Z,14Z)-OH(17)/20:2(11Z,14Z)); PC(20:4(5Z,8Z,11Z,14Z)-OH(17)/20:3(5Z,8Z,11Z)); PC(20:4(5Z,8Z,11Z,14Z)-OH(17)/20:3(8Z,11Z,14Z)); PC(20:4(5Z,8Z,11Z,14Z)-OH(17)/20:4(5Z,8Z,11Z,14Z)); PC(20:4(5Z,8Z,11Z,14Z)-OH(17)/20:4(8Z,11Z,14Z,17Z)); PC(20:4(5Z,8Z,11Z,14Z)-OH(17)/20:5(5Z,8Z,11Z,14Z,17Z)); PC(20:4(5Z,8Z,11Z,14Z)-OH(17)/22:0); PC(20:4(5Z,8Z,11Z,14Z)-OH(17)/22:1(13Z)); PC(20:4(5Z,8Z,11Z,14Z)-OH(17)/22:2(13Z,16Z)); PC(20:4(5Z,8Z,11Z,14Z)-OH(17)/22:3(10Z,13Z,16Z)); PC(20:4(5Z,8Z,11Z,14Z)-OH(17)/22:4(7Z,10Z,13Z,16Z)); PC(20:4(5Z,8Z,11Z,14Z)-OH(17)/22:5(4Z,7Z,10Z,13Z,16Z)); PC(20:4(5Z,8Z,11Z,14Z)-OH(17)/22:5(7Z,10Z,13Z,16Z,19Z)); PC(20:4(5Z,8Z,11Z,14Z)-OH(17)/22:6(4Z,7Z,10Z,13Z,16Z,19Z)); PC(20:4(5Z,8Z,11Z,14Z)-OH(17)/24:0); PC(20:4(5Z,8Z,11Z,14Z)-OH(17)/24:1(15Z)); PC(20:4(5Z,8Z,11Z,14Z)-OH(17)/2:0); PC(20:4(5Z,8Z,11Z,14Z)-OH(17)/DiMe(11,3)); PC(20:4(5Z,8Z,11Z,14Z)-OH(17)/DiMe(11,5)); PC(20:4(5Z,8Z,11Z,14Z)-OH(17)/DiMe(13,5)); PC(20:4(5Z,8Z,11Z,14Z)-OH(17)/DiMe(9,3)); PC(20:4(5Z,8Z,11Z,14Z)-OH(17)/DiMe(9,5)); PC(20:4(5Z,8Z,11Z,14Z)-OH(17)/P-16:0); PC(20:4(5Z,8Z,11Z,14Z)-OH(17)/P-18:0); PC(20:4(5Z,8Z,11Z,14Z)-OH(17)/P-18:1(11Z)); PC(20:4(5Z,8Z,11Z,14Z)-OH(17)/P-18:1(9Z)); PC(20:4(5Z,8Z,11Z,14Z)-OH(18R)/14:0); PC(20:4(5Z,8Z,11Z,14Z)-OH(18R)/14:1(9Z)); PC(20:4(5Z,8Z,11Z,14Z)-OH(18R)/15:0); PC(20:4(5Z,8Z,11Z,14Z)-OH(18R)/16:0); PC(20:4(5Z,8Z,11Z,14Z)-OH(18R)/16:1(9Z)); PC(20:4(5Z,8Z,11Z,14Z)-OH(18R)/17:0); PC(20:4(5Z,8Z,11Z,14Z)-OH(18R)/18:0); PC(20:4(5Z,8Z,11Z,14Z)-OH(18R)/18:1(11Z)); PC(20:4(5Z,8Z,11Z,14Z)-OH(18R)/18:1(9Z)); PC(20:4(5Z,8Z,11Z,14Z)-OH(18R)/18:2(9Z,12Z)); PC(20:4(5Z,8Z,11Z,14Z)-OH(18R)/18:3(6Z,9Z,12Z)); PC(20:4(5Z,8Z,11Z,14Z)-OH(18R)/18:3(9Z,12Z,15Z)); PC(20:4(5Z,8Z,11Z,14Z)-OH(18R)/18:4(6Z,9Z,12Z,15Z)); PC(20:4(5Z,8Z,11Z,14Z)-OH(18R)/20:0); PC(20:4(5Z,8Z,11Z,14Z)-OH(18R)/20:1(11Z)); PC(20:4(5Z,8Z,11Z,14Z)-OH(18R)/20:2(11Z,14Z)); PC(20:4(5Z,8Z,11Z,14Z)-OH(18R)/20:3(5Z,8Z,11Z)); PC(20:4(5Z,8Z,11Z,14Z)-OH(18R)/20:3(8Z,11Z,14Z)); PC(20:4(5Z,8Z,11Z,14Z)-OH(18R)/20:4(5Z,8Z,11Z,14Z)); PC(20:4(5Z,8Z,11Z,14Z)-OH(18R)/20:4(8Z,11Z,14Z,17Z)); PC(20:4(5Z,8Z,11Z,14Z)-OH(18R)/20:5(5Z,8Z,11Z,14Z,17Z)); PC(20:4(5Z,8Z,11Z,14Z)-OH(18R)/22:0); PC(20:4(5Z,8Z,11Z,14Z)-OH(18R)/22:1(13Z)); PC(20:4(5Z,8Z,11Z,14Z)-OH(18R)/22:2(13Z,16Z)); PC(20:4(5Z,8Z,11Z,14Z)-OH(18R)/22:3(10Z,13Z,16Z)); PC(20:4(5Z,8Z,11Z,14Z)-OH(18R)/22:4(7Z,10Z,13Z,16Z)); PC(20:4(5Z,8Z,11Z,14Z)-OH(18R)/22:5(4Z,7Z,10Z,13Z,16Z)); PC(20:4(5Z,8Z,11Z,14Z)-OH(18R)/22:5(7Z,10Z,13Z,16Z,19Z)); PC(20:4(5Z,8Z,11Z,14Z)-OH(18R)/22:6(4Z,7Z,10Z,13Z,16Z,19Z)); PC(20:4(5Z,8Z,11Z,14Z)-OH(18R)/24:0); PC(20:4(5Z,8Z,11Z,14Z)-OH(18R)/24:1(15Z)); PC(20:4(5Z,8Z,11Z,14Z)-OH(18R)/2:0); PC(20:4(5Z,8Z,11Z,14Z)-OH(18R)/DiMe(11,3)); PC(20:4(5Z,8Z,11Z,14Z)-OH(18R)/DiMe(11,5)); PC(20:4(5Z,8Z,11Z,14Z)-OH(18R)/DiMe(13,5)); PC(20:4(5Z,8Z,11Z,14Z)-OH(18R)/DiMe(9,3)); PC(20:4(5Z,8Z,11Z,14Z)-OH(18R)/DiMe(9,5)); PC(20:4(5Z,8Z,11Z,14Z)-OH(18R)/P-16:0); PC(20:4(5Z,8Z,11Z,14Z)-OH(18R)/P-18:0); PC(20:4(5Z,8Z,11Z,14Z)-OH(18R)/P-18:1(11Z)); PC(20:4(5Z,8Z,11Z,14Z)-OH(18R)/P-18:1(9Z)); PC(20:4(5Z,8Z,11Z,14Z)-OH(19S)/14:0); PC(20:4(5Z,8Z,11Z,14Z)-OH(19S)/14:1(9Z)); PC(20:4(5Z,8Z,11Z,14Z)-OH(19S)/15:0); PC(20:4(5Z,8Z,11Z,14Z)-OH(19S)/16:0); PC(20:4(5Z,8Z,11Z,14Z)-OH(19S)/16:1(9Z)); PC(20:4(5Z,8Z,11Z,14Z)-OH(19S)/17:0); PC(20:4(5Z,8Z,11Z,14Z)-OH(19S)/18:0); PC(20:4(5Z,8Z,11Z,14Z)-OH(19S)/18:1(11Z)); PC(20:4(5Z,8Z,11Z,14Z)-OH(19S)/18:1(9Z)); PC(20:4(5Z,8Z,11Z,14Z)-OH(19S)/18:2(9Z,12Z)); PC(20:4(5Z,8Z,11Z,14Z)-OH(19S)/18:3(6Z,9Z,12Z)); PC(20:4(5Z,8Z,11Z,14Z)-OH(19S)/18:3(9Z,12Z,15Z)); PC(20:4(5Z,8Z,11Z,14Z)-OH(19S)/18:4(6Z,9Z,12Z,15Z)); PC(20:4(5Z,8Z,11Z,14Z)-OH(19S)/20:0); PC(20:4(5Z,8Z,11Z,14Z)-OH(19S)/20:1(11Z)); PC(20:4(5Z,8Z,11Z,14Z)-OH(19S)/20:2(11Z,14Z)); PC(20:4(5Z,8Z,11Z,14Z)-OH(19S)/20:3(5Z,8Z,11Z)); PC(20:4(5Z,8Z,11Z,14Z)-OH(19S)/20:3(8Z,11Z,14Z)); PC(20:4(5Z,8Z,11Z,14Z)-OH(19S)/20:4(5Z,8Z,11Z,14Z)); PC(20:4(5Z,8Z,11Z,14Z)-OH(19S)/20:4(8Z,11Z,14Z,17Z)); PC(20:4(5Z,8Z,11Z,14Z)-OH(19S)/20:5(5Z,8Z,11Z,14Z,17Z)); PC(20:4(5Z,8Z,11Z,14Z)-OH(19S)/22:0); PC(20:4(5Z,8Z,11Z,14Z)-OH(19S)/22:1(13Z)); PC(20:4(5Z,8Z,11Z,14Z)-OH(19S)/22:2(13Z,16Z)); PC(20:4(5Z,8Z,11Z,14Z)-OH(19S)/22:3(10Z,13Z,16Z)); PC(20:4(5Z,8Z,11Z,14Z)-OH(19S)/22:4(7Z,10Z,13Z,16Z)); PC(20:4(5Z,8Z,11Z,14Z)-OH(19S)/22:5(4Z,7Z,10Z,13Z,16Z)); PC(20:4(5Z,8Z,11Z,14Z)-OH(19S)/22:5(7Z,10Z,13Z,16Z,19Z)); PC(20:4(5Z,8Z,11Z,14Z)-OH(19S)/22:6(4Z,7Z,10Z,13Z,16Z,19Z)); PC(20:4(5Z,8Z,11Z,14Z)-OH(19S)/24:0); PC(20:4(5Z,8Z,11Z,14Z)-OH(19S)/24:1(15Z)); PC(20:4(5Z,8Z,11Z,14Z)-OH(19S)/2:0); PC(20:4(5Z,8Z,11Z,14Z)-OH(19S)/DiMe(11,3)); PC(20:4(5Z,8Z,11Z,14Z)-OH(19S)/DiMe(11,5)); PC(20:4(5Z,8Z,11Z,14Z)-OH(19S)/DiMe(13,5)); PC(20:4(5Z,8Z,11Z,14Z)-OH(19S)/DiMe(9,3)); PC(20:4(5Z,8Z,11Z,14Z)-OH(19S)/DiMe(9,5)); PC(20:4(5Z,8Z,11Z,14Z)-OH(19S)/P-16:0); PC(20:4(5Z,8Z,11Z,14Z)-OH(19S)/P-18:0); PC(20:4(5Z,8Z,11Z,14Z)-OH(19S)/P-18:1(11Z)); PC(20:4(5Z,8Z,11Z,14Z)-OH(19S)/P-18:1(9Z)); PC(20:4(5Z,8Z,11Z,14Z)-OH(20)/14:0); PC(20:4(5Z,8Z,11Z,14Z)-OH(20)/14:1(9Z)); PC(20:4(5Z,8Z,11Z,14Z)-OH(20)/15:0); PC(20:4(5Z,8Z,11Z,14Z)-OH(20)/16:0); PC(20:4(5Z,8Z,11Z,14Z)-OH(20)/16:1(9Z)); PC(20:4(5Z,8Z,11Z,14Z)-OH(20)/17:0); PC(20:4(5Z,8Z,11Z,14Z)-OH(20)/18:0); PC(20:4(5Z,8Z,11Z,14Z)-OH(20)/18:1(11Z)); PC(20:4(5Z,8Z,11Z,14Z)-OH(20)/18:1(9Z)); PC(20:4(5Z,8Z,11Z,14Z)-OH(20)/18:2(9Z,12Z)); PC(20:4(5Z,8Z,11Z,14Z)-OH(20)/18:3(6Z,9Z,12Z)); PC(20:4(5Z,8Z,11Z,14Z)-OH(20)/18:3(9Z,12Z,15Z)); PC(20:4(5Z,8Z,11Z,14Z)-OH(20)/18:4(6Z,9Z,12Z,15Z)); PC(20:4(5Z,8Z,11Z,14Z)-OH(20)/20:0); PC(20:4(5Z,8Z,11Z,14Z)-OH(20)/20:1(11Z)); PC(20:4(5Z,8Z,11Z,14Z)-OH(20)/20:2(11Z,14Z)); PC(20:4(5Z,8Z,11Z,14Z)-OH(20)/20:3(5Z,8Z,11Z)); PC(20:4(5Z,8Z,11Z,14Z)-OH(20)/20:3(8Z,11Z,14Z)); PC(20:4(5Z,8Z,11Z,14Z)-OH(20)/20:4(5Z,8Z,11Z,14Z)); PC(20:4(5Z,8Z,11Z,14Z)-OH(20)/20:4(8Z,11Z,14Z,17Z)); PC(20:4(5Z,8Z,11Z,14Z)-OH(20)/20:5(5Z,8Z,11Z,14Z,17Z)); PC(20:4(5Z,8Z,11Z,14Z)-OH(20)/22:0); PC(20:4(5Z,8Z,11Z,14Z)-OH(20)/22:1(13Z)); PC(20:4(5Z,8Z,11Z,14Z)-OH(20)/22:2(13Z,16Z)); PC(20:4(5Z,8Z,11Z,14Z)-OH(20)/22:3(10Z,13Z,16Z)); PC(20:4(5Z,8Z,11Z,14Z)-OH(20)/22:4(7Z,10Z,13Z,16Z)); PC(20:4(5Z,8Z,11Z,14Z)-OH(20)/22:5(4Z,7Z,10Z,13Z,16Z)); PC(20:4(5Z,8Z,11Z,14Z)-OH(20)/22:5(7Z,10Z,13Z,16Z,19Z)); PC(20:4(5Z,8Z,11Z,14Z)-OH(20)/22:6(4Z,7Z,10Z,13Z,16Z,19Z)); PC(20:4(5Z,8Z,11Z,14Z)-OH(20)/24:0); PC(20:4(5Z,8Z,11Z,14Z)-OH(20)/24:1(15Z)); PC(20:4(5Z,8Z,11Z,14Z)-OH(20)/2:0); PC(20:4(5Z,8Z,11Z,14Z)-OH(20)/DiMe(11,3)); PC(20:4(5Z,8Z,11Z,14Z)-OH(20)/DiMe(11,5)); PC(20:4(5Z,8Z,11Z,14Z)-OH(20)/DiMe(13,5)); PC(20:4(5Z,8Z,11Z,14Z)-OH(20)/DiMe(9,3)); PC(20:4(5Z,8Z,11Z,14Z)-OH(20)/DiMe(9,5)); PC(20:4(5Z,8Z,11Z,14Z)-OH(20)/P-16:0); PC(20:4(5Z,8Z,11Z,14Z)-OH(20)/P-18:0); PC(20:4(5Z,8Z,11Z,14Z)-OH(20)/P-18:1(11Z)); PC(20:4(5Z,8Z,11Z,14Z)-OH(20)/P-18:1(9Z)); PC(20:4(5Z,8Z,11Z,14Z)/18:1(12Z)-2OH(9,10)); PC(20:4(5Z,8Z,11Z,14Z)/18:1(12Z)-O(9S,10R)); PC(20:4(5Z,8Z,11Z,14Z)/18:1(9Z)-O(12,13)); PC(20:4(5Z,8Z,11Z,14Z)/18:2(10E,12Z)+=O(9)); PC(20:4(5Z,8Z,11Z,14Z)/18:2(9Z,11E)+=O(13)); PC(20:4(5Z,8Z,11Z,14Z)/18:3(10,12,15)-OH(9)); PC(20:4(5Z,8Z,11Z,14Z)/18:3(9,11,15)-OH(13)); PC(20:4(5Z,8Z,11Z,14Z)/20:3(5Z,11Z,14Z)-O(8,9)); PC(20:4(5Z,8Z,11Z,14Z)/20:3(5Z,8Z,11Z)-O(14R,15S)); PC(20:4(5Z,8Z,11Z,14Z)/20:3(5Z,8Z,14Z)-O(11S,12R)); PC(20:4(5Z,8Z,11Z,14Z)/20:3(6,8,11)-OH(5)); PC(20:4(5Z,8Z,11Z,14Z)/20:3(8Z,11Z,14Z)-2OH(5,6)); PC(20:4(5Z,8Z,11Z,14Z)/20:3(8Z,11Z,14Z)-O(5,6)); PC(20:4(5Z,8Z,11Z,14Z)/20:4(5E,8Z,12Z,14Z)-OH(11R)); PC(20:4(5Z,8Z,11Z,14Z)/20:4(5Z,7E,11Z,14Z)-OH(9)); PC(20:4(5Z,8Z,11Z,14Z)/20:4(5Z,8Z,10E,14Z)-OH(12S)); PC(20:4(5Z,8Z,11Z,14Z)/20:4(5Z,8Z,11Z,13E)+=O(15)); PC(20:4(5Z,8Z,11Z,14Z)/20:4(5Z,8Z,11Z,13E)-OH(15S)); PC(20:4(5Z,8Z,11Z,14Z)/20:4(5Z,8Z,11Z,14Z)-OH(16R)); PC(20:4(5Z,8Z,11Z,14Z)/20:4(5Z,8Z,11Z,14Z)-OH(17)); PC(20:4(5Z,8Z,11Z,14Z)/20:4(5Z,8Z,11Z,14Z)-OH(18R)); PC(20:4(5Z,8Z,11Z,14Z)/20:4(5Z,8Z,11Z,14Z)-OH(19S)); PC(20:4(5Z,8Z,11Z,14Z)/20:4(5Z,8Z,11Z,14Z)-OH(20)); PC(20:4(5Z,8Z,11Z,14Z)/20:4(6E,8Z,11Z,13E)-2OH(5S,15S)); PC(20:4(5Z,8Z,11Z,14Z)/20:4(6E,8Z,11Z,14Z)+=O(5)); PC(20:4(5Z,8Z,11Z,14Z)/20:4(6E,8Z,11Z,14Z)-OH(5S)); PC(20:4(5Z,8Z,11Z,14Z)/20:4(6Z,8E,10E,14Z)-2OH(5S,12R)); PC(20:4(5Z,8Z,11Z,14Z)/20:4(7E,9E,11Z,13E)-3OH(5S,6R,15S)); PC(20:4(5Z,8Z,11Z,14Z)/20:4(8Z,11Z,14Z,17Z)-2OH(5S,6R)); PC(20:4(5Z,8Z,11Z,14Z)/20:5(5Z,8Z,10E,14Z,17Z)-OH(12)); PC(20:4(5Z,8Z,11Z,14Z)/20:5(5Z,8Z,11Z,14Z,16E)-OH(18)); PC(20:4(5Z,8Z,11Z,14Z)/20:5(5Z,8Z,11Z,14Z,16E)-OH(18R)); PC(20:4(5Z,8Z,11Z,14Z)/20:5(6E,8Z,11Z,14Z,17Z)-OH(5)); PC(20:4(5Z,8Z,11Z,14Z)/20:5(7Z,9Z,11E,13E,17Z)-3OH(5,6,15)); PC(20:4(5Z,8Z,11Z,14Z)/22:5(4Z,7Z,10Z,13Z,19Z)-O(16,17)); PC(20:4(5Z,8Z,11Z,14Z)/22:6(4Z,7Z,10Z,12E,16Z,19Z)-OH(14)); PC(20:4(5Z,8Z,11Z,14Z)/22:6(4Z,7Z,10Z,13E,15E,19Z)-OH(17)); PC(20:4(5Z,8Z,11Z,14Z)/22:6(4Z,7Z,11E,13Z,15E,19Z)-2OH(10S,17)); PC(20:4(5Z,8Z,11Z,14Z)/22:6(4Z,8Z,10Z,13Z,16Z,19Z)-OH(7)); PC(20:4(5Z,8Z,11Z,14Z)/22:6(5Z,7Z,10Z,13Z,16Z,19Z)-OH(4)); PC(20:4(5Z,8Z,11Z,14Z)/22:6(5Z,8E,10Z,13Z,15E,19Z)-2OH(7S, 17S)); PC(20:4(5Z,8Z,11Z,14Z)/5-iso PGF2VI); PC(20:4(5Z,8Z,11Z,14Z)/6 keto-PGF1alpha); PC(20:4(5Z,8Z,11Z,14Z)/LTE4); PC(20:4(5Z,8Z,11Z,14Z)/PGD1); PC(20:4(5Z,8Z,11Z,14Z)/PGD2); PC(20:4(5Z,8Z,11Z,14Z)/PGE1); PC(20:4(5Z,8Z,11Z,14Z)/PGE2); PC(20:4(5Z,8Z,11Z,14Z)/PGF1alpha); PC(20:4(5Z,8Z,11Z,14Z)/PGF2alpha); PC(20:4(5Z,8Z,11Z,14Z)/PGJ2); PC(20:4(5Z,8Z,11Z,14Z)/TXB2); PC(20:4(6E,8Z,11Z,13E)-2OH(5S,15S)/14:0); PC(20:4(6E,8Z,11Z,13E)-2OH(5S,15S)/14:1(9Z)); PC(20:4(6E,8Z,11Z,13E)-2OH(5S,15S)/15:0); PC(20:4(6E,8Z,11Z,13E)-2OH(5S,15S)/16:0); PC(20:4(6E,8Z,11Z,13E)-2OH(5S,15S)/16:1(9Z)); PC(20:4(6E,8Z,11Z,13E)-2OH(5S,15S)/17:0); PC(20:4(6E,8Z,11Z,13E)-2OH(5S,15S)/18:0); PC(20:4(6E,8Z,11Z,13E)-2OH(5S,15S)/18:1(11Z)); PC(20:4(6E,8Z,11Z,13E)-2OH(5S,15S)/18:1(9Z)); PC(20:4(6E,8Z,11Z,13E)-2OH(5S,15S)/18:2(9Z,12Z)); PC(20:4(6E,8Z,11Z,13E)-2OH(5S,15S)/18:3(6Z,9Z,12Z)); PC(20:4(6E,8Z,11Z,13E)-2OH(5S,15S)/18:3(9Z,12Z,15Z)); PC(20:4(6E,8Z,11Z,13E)-2OH(5S,15S)/18:4(6Z,9Z,12Z,15Z)); PC(20:4(6E,8Z,11Z,13E)-2OH(5S,15S)/20:0); PC(20:4(6E,8Z,11Z,13E)-2OH(5S,15S)/20:1(11Z)); PC(20:4(6E,8Z,11Z,13E)-2OH(5S,15S)/20:2(11Z,14Z)); PC(20:4(6E,8Z,11Z,13E)-2OH(5S,15S)/20:3(5Z,8Z,11Z)); PC(20:4(6E,8Z,11Z,13E)-2OH(5S,15S)/20:3(8Z,11Z,14Z)); PC(20:4(6E,8Z,11Z,13E)-2OH(5S,15S)/20:4(5Z,8Z,11Z,14Z)); PC(20:4(6E,8Z,11Z,13E)-2OH(5S,15S)/20:4(8Z,11Z,14Z,17Z)); PC(20:4(6E,8Z,11Z,13E)-2OH(5S,15S)/20:5(5Z,8Z,11Z,14Z,17Z)); PC(20:4(6E,8Z,11Z,13E)-2OH(5S,15S)/22:0); PC(20:4(6E,8Z,11Z,13E)-2OH(5S,15S)/22:1(13Z)); PC(20:4(6E,8Z,11Z,13E)-2OH(5S,15S)/22:2(13Z,16Z)); PC(20:4(6E,8Z,11Z,13E)-2OH(5S,15S)/22:3(10Z,13Z,16Z)); PC(20:4(6E,8Z,11Z,13E)-2OH(5S,15S)/22:4(7Z,10Z,13Z,16Z)); PC(20:4(6E,8Z,11Z,13E)-2OH(5S,15S)/22:5(4Z,7Z,10Z,13Z,16Z)); PC(20:4(6E,8Z,11Z,13E)-2OH(5S,15S)/22:5(7Z,10Z,13Z,16Z,19Z)); PC(20:4(6E,8Z,11Z,13E)-2OH(5S,15S)/22:6(4Z,7Z,10Z,13Z,16Z,19Z)); PC(20:4(6E,8Z,11Z,13E)-2OH(5S,15S)/24:0); PC(20:4(6E,8Z,11Z,13E)-2OH(5S,15S)/24:1(15Z)); PC(20:4(6E,8Z,11Z,13E)-2OH(5S,15S)/2:0); PC(20:4(6E,8Z,11Z,13E)-2OH(5S,15S)/DiMe(11,3)); PC(20:4(6E,8Z,11Z,13E)-2OH(5S,15S)/DiMe(11,5)); PC(20:4(6E,8Z,11Z,13E)-2OH(5S,15S)/DiMe(13,5)); PC(20:4(6E,8Z,11Z,13E)-2OH(5S,15S)/DiMe(9,3)); PC(20:4(6E,8Z,11Z,13E)-2OH(5S,15S)/DiMe(9,5)); PC(20:4(6E,8Z,11Z,13E)-2OH(5S,15S)/P-16:0); PC(20:4(6E,8Z,11Z,13E)-2OH(5S,15S)/P-18:0); PC(20:4(6E,8Z,11Z,13E)-2OH(5S,15S)/P-18:1(11Z)); PC(20:4(6E,8Z,11Z,13E)-2OH(5S,15S)/P-18:1(9Z)); PC(20:4(6E,8Z,11Z,14Z)+=O(5)/14:0); PC(20:4(6E,8Z,11Z,14Z)+=O(5)/14:1(9Z)); PC(20:4(6E,8Z,11Z,14Z)+=O(5)/15:0); PC(20:4(6E,8Z,11Z,14Z)+=O(5)/16:0); PC(20:4(6E,8Z,11Z,14Z)+=O(5)/16:1(9Z)); PC(20:4(6E,8Z,11Z,14Z)+=O(5)/17:0); PC(20:4(6E,8Z,11Z,14Z)+=O(5)/18:0); PC(20:4(6E,8Z,11Z,14Z)+=O(5)/18:1(11Z)); PC(20:4(6E,8Z,11Z,14Z)+=O(5)/18:1(9Z)); PC(20:4(6E,8Z,11Z,14Z)+=O(5)/18:2(9Z,12Z)); PC(20:4(6E,8Z,11Z,14Z)+=O(5)/18:3(6Z,9Z,12Z)); PC(20:4(6E,8Z,11Z,14Z)+=O(5)/18:3(9Z,12Z,15Z)); PC(20:4(6E,8Z,11Z,14Z)+=O(5)/18:4(6Z,9Z,12Z,15Z)); PC(20:4(6E,8Z,11Z,14Z)+=O(5)/20:0); PC(20:4(6E,8Z,11Z,14Z)+=O(5)/20:1(11Z)); PC(20:4(6E,8Z,11Z,14Z)+=O(5)/20:2(11Z,14Z)); PC(20:4(6E,8Z,11Z,14Z)+=O(5)/20:3(5Z,8Z,11Z)); PC(20:4(6E,8Z,11Z,14Z)+=O(5)/20:3(8Z,11Z,14Z)); PC(20:4(6E,8Z,11Z,14Z)+=O(5)/20:4(5Z,8Z,11Z,14Z)); PC(20:4(6E,8Z,11Z,14Z)+=O(5)/20:4(8Z,11Z,14Z,17Z)); PC(20:4(6E,8Z,11Z,14Z)+=O(5)/20:5(5Z,8Z,11Z,14Z,17Z)); PC(20:4(6E,8Z,11Z,14Z)+=O(5)/22:0); PC(20:4(6E,8Z,11Z,14Z)+=O(5)/22:1(13Z)); PC(20:4(6E,8Z,11Z,14Z)+=O(5)/22:2(13Z,16Z)); PC(20:4(6E,8Z,11Z,14Z)+=O(5)/22:3(10Z,13Z,16Z)); PC(20:4(6E,8Z,11Z,14Z)+=O(5)/22:4(7Z,10Z,13Z,16Z)); PC(20:4(6E,8Z,11Z,14Z)+=O(5)/22:5(4Z,7Z,10Z,13Z,16Z)); PC(20:4(6E,8Z,11Z,14Z)+=O(5)/22:5(7Z,10Z,13Z,16Z,19Z)); PC(20:4(6E,8Z,11Z,14Z)+=O(5)/22:6(4Z,7Z,10Z,13Z,16Z,19Z)); PC(20:4(6E,8Z,11Z,14Z)+=O(5)/24:0); PC(20:4(6E,8Z,11Z,14Z)+=O(5)/24:1(15Z)); PC(20:4(6E,8Z,11Z,14Z)+=O(5)/2:0); PC(20:4(6E,8Z,11Z,14Z)+=O(5)/DiMe(11,3)); PC(20:4(6E,8Z,11Z,14Z)+=O(5)/DiMe(11,5)); PC(20:4(6E,8Z,11Z,14Z)+=O(5)/DiMe(13,5)); PC(20:4(6E,8Z,11Z,14Z)+=O(5)/DiMe(9,3)); PC(20:4(6E,8Z,11Z,14Z)+=O(5)/DiMe(9,5)); PC(20:4(6E,8Z,11Z,14Z)+=O(5)/P-16:0); PC(20:4(6E,8Z,11Z,14Z)+=O(5)/P-18:0); PC(20:4(6E,8Z,11Z,14Z)+=O(5)/P-18:1(11Z)); PC(20:4(6E,8Z,11Z,14Z)+=O(5)/P-18:1(9Z)); PC(20:4(6E,8Z,11Z,14Z)-OH(5S)/14:0); PC(20:4(6E,8Z,11Z,14Z)-OH(5S)/14:1(9Z)); PC(20:4(6E,8Z,11Z,14Z)-OH(5S)/15:0); PC(20:4(6E,8Z,11Z,14Z)-OH(5S)/16:0); PC(20:4(6E,8Z,11Z,14Z)-OH(5S)/16:1(9Z)); PC(20:4(6E,8Z,11Z,14Z)-OH(5S)/17:0); PC(20:4(6E,8Z,11Z,14Z)-OH(5S)/18:0); PC(20:4(6E,8Z,11Z,14Z)-OH(5S)/18:1(11Z)); PC(20:4(6E,8Z,11Z,14Z)-OH(5S)/18:1(9Z)); PC(20:4(6E,8Z,11Z,14Z)-OH(5S)/18:2(9Z,12Z)); PC(20:4(6E,8Z,11Z,14Z)-OH(5S)/18:3(6Z,9Z,12Z)); PC(20:4(6E,8Z,11Z,14Z)-OH(5S)/18:3(9Z,12Z,15Z)); PC(20:4(6E,8Z,11Z,14Z)-OH(5S)/18:4(6Z,9Z,12Z,15Z)); PC(20:4(6E,8Z,11Z,14Z)-OH(5S)/20:0); PC(20:4(6E,8Z,11Z,14Z)-OH(5S)/20:1(11Z)); PC(20:4(6E,8Z,11Z,14Z)-OH(5S)/20:2(11Z,14Z)); PC(20:4(6E,8Z,11Z,14Z)-OH(5S)/20:3(5Z,8Z,11Z)); PC(20:4(6E,8Z,11Z,14Z)-OH(5S)/20:3(8Z,11Z,14Z)); PC(20:4(6E,8Z,11Z,14Z)-OH(5S)/20:4(5Z,8Z,11Z,14Z)); PC(20:4(6E,8Z,11Z,14Z)-OH(5S)/20:4(8Z,11Z,14Z,17Z))